Glycerophospholipid metabolism in Bacillus mycoides CER074 (part 2 of 2)
Subsystem of AGORA2 Bacillus mycoides CER074, a genome-scale metabolic model of Bacillus mycoides CER074, version 2.01. It holds 203 reactions and 93 genes.

- 1,2-Dianteisoheptadecanoyl-sn-glycerol + ATP -> ADP + H+ + 1,2-dianteisoheptadecanoyl-sn-glycerol 3-phosphate (14-methyl-hexadecanoyl, anteiso-C17) in the cytosol. anteisoheptadecanoyl-Diacylglycerol kinase (EC 2.7.1.107), encoded by WP_002125224.1 or IEY_RS06195 or WP_002010051.1 or WP_002129138.1. MetaNetX MNXR28711.
- Glycerol 3-phosphate + H+ + fa1coa,Iso-C14:0 CoA Isotetradecanoyl-CoA -> 1-isotetradecanoyl-sn-glycerol 3-phosphate (12-methyl-tridecanoyl, iso-C14) + CoA in the cytosol. isotetradecanoyl-glycerol-3-phosphate O-acyltransferase (EC 2.3.1.15), encoded by (WP_002014306.1 or WP_002127407.1) or (IEY_RS08460 and IEY_RS10085). MetaNetX MNXR28664.
- 1-isotetradecanoyl-sn-glycerol 3-phosphate (12-methyl-tridecanoyl, iso-C14) + fa1coa,Iso-C14:0 CoA Isotetradecanoyl-CoA -> CoA + H+ + 1,2-diisotetradecanoyl-sn-glycerol 3-phosphate (12-methyl-tridecanoyl, iso-C14) in the cytosol. isotetradecanoyl-1-acylglycerol-3-phosphate O-acyltransferase (EC 2.3.1.51), encoded by IEY_RS25995 or WP_002065190.1 or IEY_RS16535 or WP_002124771.1. MetaNetX MNXR28673.
- CTP + H+ + 1,2-diisotetradecanoyl-sn-glycerol 3-phosphate (12-methyl-tridecanoyl, iso-C14) -> CDP-1,2-diisotetradecanoylglycerol (12-methyl-tridecanoyl, iso-C14) + Diphosphate in the cytosol. isotetradecanoyl-phosphatidate cytidylyltransferase (EC 2.7.7.41), encoded by IEY_RS08620 or WP_002088171.1. MetaNetX MNXR80503.
- CDP-1,2-diisotetradecanoylglycerol (12-methyl-tridecanoyl, iso-C14) + Glycerol 3-phosphate -> CMP + H+ + Phosphatidylglycerophosphate (12-methyltridecanoyl, iso-C14) in the cytosol. isotetradecanoyl-CDPdiacylglycerolsn-glycerol-3-phosphate 3-phosphatidyltransferase (EC 2.7.8.5), encoded by IEY_RS09055 or WP_002014596.1. MetaNetX MNXR28718.
- H2O + Phosphatidylglycerophosphate (12-methyltridecanoyl, iso-C14) -> Phosphatidylglycerol (12-methyltridecanoyl, iso-C14) + phosphate in the cytosol. isotetradecanoyl-Phosphatidylglycerophosphate phosphohydrolase (EC 3.1.3.27), encoded by WP_002015902.1 or (IEY_RS04025 or IEY_RS20820 or IEY_RS16250). MetaNetX MNXR28724.
- CDP-1,2-diisotetradecanoylglycerol (12-methyl-tridecanoyl, iso-C14) + L-serine -> CMP + H+ + Phosphatidylserine (12-methyl-tridecanoyl, iso-C14) in the cytosol. isotetradecanoyl-CDPdiacylglycerol-serine O-phosphatidyltransferase (EC 2.7.8.8), encoded by WP_002125668.1 or IEY_RS22410 or WP_002011698.1 or IEY_RS14650 or WP_002085344.1 or IEY_RS20175. MetaNetX MNXR28685.
- H+ + Phosphatidylserine (12-methyl-tridecanoyl, iso-C14) -> CO2 + Phosphatidylethanolamine (12-methyl-tridecanoyl, iso-C14) in the cytosol. isotetradecanoyl-phosphatidylserine decarboxylase (EC 4.1.1.65), encoded by IEY_RS06015. MetaNetX MNXR28691.
- Glycerol 3-phosphate + H+ + fa3coa,Iso-C15:0 CoA Isopentadecanoyl-CoA -> 1-isopentadecanoyl-sn-glycerol 3-phosphate (13-methyl-tetradecanoyl, iso-C15) + CoA in the cytosol. isopentadecanoyl-glycerol-3-phosphate O-acyltransferase (EC 2.3.1.15), encoded by (WP_002014306.1 or WP_002127407.1) or (IEY_RS08460 and IEY_RS10085). MetaNetX MNXR28665.
- 1-isopentadecanoyl-sn-glycerol 3-phosphate (13-methyl-tetradecanoyl, iso-C15) + fa3coa,Iso-C15:0 CoA Isopentadecanoyl-CoA -> CoA + H+ + 1,2-diisopentadecanoyl-sn-glycerol 3-phosphate (13-methyl-tetradecanoyl, iso-C15) in the cytosol. isopentadecanoyl-1-acylglycerol-3-phosphate O-acyltransferase (EC 2.3.1.51), encoded by WP_002124771.1 or IEY_RS16535 or WP_002065190.1 or IEY_RS25995. MetaNetX MNXR28674.
- CTP + H+ + 1,2-diisopentadecanoyl-sn-glycerol 3-phosphate (13-methyl-tetradecanoyl, iso-C15) -> CDP-1,2-diisopentadecanoylglycerol (13-methyl-tetradecanoyl, iso-C15) + Diphosphate in the cytosol. isopentadecanoyl-phosphatidate cytidylyltransferase (EC 2.7.7.41), encoded by WP_002088171.1 or IEY_RS08620. MetaNetX MNXR80504.
- CDP-1,2-diisopentadecanoylglycerol (13-methyl-tetradecanoyl, iso-C15) + Glycerol 3-phosphate -> CMP + H+ + Phosphatidylglycerophosphate (13-methyltetradecanoyl, iso-C15) in the cytosol. isopentadecanoyl-CDPdiacylglycerolsn-glycerol-3-phosphate 3-phosphatidyltransferase (EC 2.7.8.5), encoded by IEY_RS09055 or WP_002014596.1. MetaNetX MNXR28719.
- H2O + Phosphatidylglycerophosphate (13-methyltetradecanoyl, iso-C15) -> Phosphatidylglycerol (13-methyltetradecanoyl, iso-C15) + phosphate in the cytosol. isopentadecanoyl-Phosphatidylglycerophosphate phosphohydrolase (EC 3.1.3.27), encoded by WP_002015902.1 or (IEY_RS04025 or IEY_RS20820 or IEY_RS16250). MetaNetX MNXR28725.
- CDP-1,2-diisopentadecanoylglycerol (13-methyl-tetradecanoyl, iso-C15) + L-serine -> CMP + H+ + Phosphatidylserine (13-methyl-tetradecanoyl, iso-C15) in the cytosol. isopentadecanoyl-CDPdiacylglycerol-serine O-phosphatidyltransferase (EC 2.7.8.8), encoded by IEY_RS14650 or WP_002085344.1 or WP_002011698.1 or IEY_RS22410 or WP_002125668.1 or IEY_RS20175. MetaNetX MNXR28686.
- H+ + Phosphatidylserine (13-methyl-tetradecanoyl, iso-C15) -> CO2 + Phosphatidylethanolamine (13-methyl-tetradecanoyl, iso-C15) in the cytosol. isopentadecanoyl-phosphatidylserine decarboxylase (EC 4.1.1.65), encoded by IEY_RS06015. MetaNetX MNXR28692.
- Glycerol 3-phosphate + H+ + fa6coa,Iso-C16:0 CoA Isohexadecanoyl-CoA -> 1-isohexadecanoyl-sn-glycerol 3-phosphate (14-methyl-pentadecanoyl, iso-C16) + CoA in the cytosol. isohexadecanoyl-glycerol-3-phosphate O-acyltransferase (EC 2.3.1.15), encoded by (WP_002127407.1 or WP_002014306.1) or (IEY_RS08460 and IEY_RS10085). MetaNetX MNXR28667.
- 1-isohexadecanoyl-sn-glycerol 3-phosphate (14-methyl-pentadecanoyl, iso-C16) + fa6coa,Iso-C16:0 CoA Isohexadecanoyl-CoA -> CoA + H+ + 1,2-diisohexadecanoyl-sn-glycerol 3-phosphate (14-methyl-pentadecanoyl, iso-C16) in the cytosol. isohexadecanoyl-1-acylglycerol-3-phosphate O-acyltransferase (EC 2.3.1.51), encoded by WP_002124771.1 or IEY_RS16535 or WP_002065190.1 or IEY_RS25995. MetaNetX MNXR28676.
- CTP + H+ + 1,2-diisohexadecanoyl-sn-glycerol 3-phosphate (14-methyl-pentadecanoyl, iso-C16) -> CDP-1,2-diisohexadecanoylglycerol (14-methyl-pentadecanoyl, iso-C16) + Diphosphate in the cytosol. isohexadecanoyl-phosphatidate cytidylyltransferase (EC 2.7.7.41), encoded by WP_002088171.1 or IEY_RS08620. MetaNetX MNXR80506.
- CDP-1,2-diisohexadecanoylglycerol (14-methyl-pentadecanoyl, iso-C16) + Glycerol 3-phosphate -> CMP + H+ + Phosphatidylglycerophosphate (14-methylpentadecanoyl, iso-C16) in the cytosol. isohexadecanoyl-CDPdiacylglycerolsn-glycerol-3-phosphate 3-phosphatidyltransferase (EC 2.7.8.5), encoded by WP_002014596.1 or IEY_RS09055. MetaNetX MNXR28721.
- H2O + Phosphatidylglycerophosphate (14-methylpentadecanoyl, iso-C16) -> Phosphatidylglycerol (14-methylpentadecanoyl, iso-C16) + phosphate in the cytosol. isohexadecanoyl-Phosphatidylglycerophosphate phosphohydrolase (EC 3.1.3.27), encoded by WP_002015902.1 or (IEY_RS04025 or IEY_RS20820 or IEY_RS16250). MetaNetX MNXR28727.
- CDP-1,2-diisohexadecanoylglycerol (14-methyl-pentadecanoyl, iso-C16) + L-serine -> CMP + H+ + Phosphatidylserine (14-methyl-pentadecanoyl, iso-C16) in the cytosol. isohexadecanoyl-CDPdiacylglycerol-serine O-phosphatidyltransferase (EC 2.7.8.8), encoded by WP_002011698.1 or IEY_RS14650 or WP_002085344.1 or IEY_RS22410 or WP_002125668.1 or IEY_RS20175. MetaNetX MNXR28688.
- H+ + Phosphatidylserine (14-methyl-pentadecanoyl, iso-C16) -> CO2 + Phosphatidylethanolamine (14-methyl-pentadecanoyl, iso-C16) in the cytosol. isohexadecanoyl-phosphatidylserine decarboxylase (EC 4.1.1.65), encoded by IEY_RS06015. MetaNetX MNXR28694.
- Glycerol 3-phosphate + fa11coa, Iso-C17:0 CoA Isoheptadecanoyl-CoA -> 1-isoheptadecanoyl-sn-glycerol 3-phosphate (15-methyl-hexadecanoyl, iso-C17) + CoA in the cytosol. isoheptadecanoyl-glycerol-3-phosphate O-acyltransferase (EC 2.3.1.15), encoded by (WP_002014306.1 or WP_002127407.1) or (IEY_RS10085 and IEY_RS08460). MetaNetX MNXR28662.
- 1-isoheptadecanoyl-sn-glycerol 3-phosphate (15-methyl-hexadecanoyl, iso-C17) + fa11coa, Iso-C17:0 CoA Isoheptadecanoyl-CoA -> CoA + 1,2-diisoheptadecanoyl-sn-glycerol 3-phosphate (15-methyl-hexadecanoyl, iso-C17) in the cytosol. isoheptadecanoyl-1-acylglycerol-3-phosphate O-acyltransferase (EC 2.3.1.51), encoded by IEY_RS25995 or WP_002065190.1 or IEY_RS16535 or WP_002124771.1. MetaNetX MNXR28672.
- CTP + H+ + 1,2-diisoheptadecanoyl-sn-glycerol 3-phosphate (15-methyl-hexadecanoyl, iso-C17) -> CDP-1,2-diisoheptadecanoylglycerol (15-methyl-hexadecanoyl, iso-C17) + Diphosphate in the cytosol. isoheptadecanoyl-phosphatidate cytidylyltransferase (EC 2.7.7.41), encoded by IEY_RS08620 or WP_002088171.1. MetaNetX MNXR80501.
- CDP-1,2-diisoheptadecanoylglycerol (15-methyl-hexadecanoyl, iso-C17) + Glycerol 3-phosphate -> CMP + H+ + Phosphatidylglycerophosphate (15-methyl-hexadecanoyl, iso-C17) in the cytosol. isoheptadecanoyl-CDPdiacylglycerolsn-glycerol-3-phosphate 3-phosphatidyltransferase (EC 2.7.8.5), encoded by WP_002014596.1 or IEY_RS09055. MetaNetX MNXR28716.
- H2O + Phosphatidylglycerophosphate (15-methyl-hexadecanoyl, iso-C17) -> Phosphatidylglycerol (15-methyl-hexadecanoyl, iso-C17) + phosphate in the cytosol. isoheptadecanoyl-Phosphatidylglycerophosphate phosphohydrolase (EC 3.1.3.27), encoded by WP_002015902.1 or (IEY_RS04025 or IEY_RS20820 or IEY_RS16250). MetaNetX MNXR28722.
- CDP-1,2-diisoheptadecanoylglycerol (15-methyl-hexadecanoyl, iso-C17) + L-serine -> CMP + H+ + Phosphatidylserine (15-methyl-hexadecanoyl, iso-C17) in the cytosol. isoheptadecanoyl-CDPdiacylglycerol-serine O-phosphatidyltransferase (EC 2.7.8.8), encoded by WP_002085344.1 or IEY_RS14650 or WP_002011698.1 or WP_002125668.1 or IEY_RS22410 or IEY_RS20175. MetaNetX MNXR28683.
- H+ + Phosphatidylserine (15-methyl-hexadecanoyl, iso-C17) -> CO2 + Phosphatidylethanolamine (15-methyl-hexadecanoyl, iso-C17) in the cytosol. isoheptadecanoyl-phosphatidylserine decarboxylase (EC 4.1.1.65), encoded by IEY_RS06015. MetaNetX MNXR28689.
- H2O + 1,2-diisoheptadecanoyl-sn-glycerol 3-phosphate (15-methyl-hexadecanoyl, iso-C17) -> 1,2-Diisoheptadecanoyl-sn-glycerol + phosphate in the cytosol. isoheptadecanoyl-phosphatidic acid phosphatase (EC 3.1.3.4), no gene assigned. MetaNetX MNXR28695.
- 1,2-Diisoheptadecanoyl-sn-glycerol + ATP -> ADP + H+ + 1,2-diisoheptadecanoyl-sn-glycerol 3-phosphate (15-methyl-hexadecanoyl, iso-C17) in the cytosol. isoheptadecanoyl-Diacylglycerol kinase (EC 2.7.1.107), encoded by WP_002010051.1 or WP_002129138.1 or WP_002125224.1 or IEY_RS06195. MetaNetX MNXR28710.
- CTP + Glycerol 3-phosphate + H+ -> CDPglycerol + Diphosphate in the cytosol. glycerol-3-phosphate cytidylyltransferase (EC 2.7.7.39), no gene assigned. MetaNetX MNXR99874.
- Glycerol 3-phosphate + NAD+ <-> Dihydroxyacetone phosphate + H+ + NADH in the cytosol. Glycerol-3-Phosphate Dehydrogenase (NAD) (EC 1.1.1.94), encoded by IEY_RS19755 or IEY_RS19755. MetaNetX MNXR2438.
- Dihydroxyacetone phosphate + H2O -> glycerone + phosphate in the cytosol. Alkaline Phosphatase (EC 3.1.3.1), encoded by WP_002034486.1 or IEY_RS05990 or WP_002128489.1 or WP_002129815.1 or WP_002128275.1 or WP_000435001.1 or IEY_RS11270 or WP_002129171.1 or WP_002030031.1 or WP_002029574.1. MetaNetX MNXR662.
- ATP + glycerone -> ADP + Dihydroxyacetone phosphate + H+ in the cytosol. dihydroxyacetone kinase (EC 2.7.1.29), encoded by IEY_RS22315. MetaNetX MNXR1537.
- Acyl coenzyme A + Dihydroxyacetone phosphate <-> 1-acylglycerone 3-phosphate(2-) + CoA + H+ in the cytosol. Acyl-CoA:glycerone-phosphate O-acyltransferase, encoded by WP_002130123.1 or IEY_RS00865.
- Glycerol 3-phosphate + NADP+ -> Dihydroxyacetone phosphate + H+ + NADPH in the cytosol. glycerol-3-phosphate dehydrogenase (NADP) (EC 1.1.1.94), encoded by IEY_RS19755 or IEY_RS19755. Rhea 11099; KEGG R00844; MetaNetX MNXR99877.
- Glycerol 3-phosphate + Ubiquinone-8 -> Dihydroxyacetone phosphate + Ubiquinol-8 in the cytosol. glycerol-3-phosphate dehydrogenase (ubiquinone-8) (EC 1.1.99.5), encoded by WP_002011813.1 or WP_002125759.1. MetaNetX MNXR69074.
- Glycerol 3-phosphate + Menaquinone 8 -> Dihydroxyacetone phosphate + Menaquinol 8 in the cytosol. glycerol-3-phosphate dehydrogenase (menaquinone-8) (EC 1.1.99.5), encoded by IEY_RS22075. MetaNetX MNXR26706.
- 2-Demethylmenaquinone 8 + Glycerol 3-phosphate -> 2-Demethylmenaquinol 8 + Dihydroxyacetone phosphate in the cytosol. glycerol-3-phosphate dehydrogenase (demethylmenaquinone-8) (EC 1.1.99.5), encoded by IEY_RS22075. MetaNetX MNXR69075.
- FAD + Glycerol 3-phosphate -> Dihydroxyacetone phosphate + FADH2 in the cytosol. glycerol 3 phosphate dehydrogenase FAD irreversible, encoded by IEY_RS22075 or (WP_002125759.1 or WP_002011813.1).
- CDP-1,2-ditetradecanoylglycerol + L-serine -> CMP + H+ + phosphatidylserine (ditetradecanoyl, n-C14:0) in the cytosol. Phosphatidylserine syntase (n-C14:0) (EC 2.7.8.8), encoded by IEY_RS14650 or WP_002085344.1 or WP_002011698.1 or IEY_RS22410 or WP_002125668.1 or IEY_RS20175. MetaNetX MNXR69813.
- H+ + phosphatidylserine (ditetradecanoyl, n-C14:0) -> CO2 + phosphatidylethanolamine (ditetradecanoyl, n-C14:0) in the cytosol. Phosphatidylserine decarboxylase (n-C14:0) (EC 4.1.1.65), encoded by IEY_RS06015. MetaNetX MNXR69802.
- 1,2-Dianteisopentadecanoyl-sn-glycerol + UDPglucose <-> H+ + Monoglucosyl-1,2 dianteisopentadecanoylglycerol + UDP in the cytosol. anteisopentadecanoyl-UDP-glucosyltransferase (monoglucosyl), encoded by IEY_RS24755. MetaNetX MNXR80532.
- Monoglucosyl-1,2 dianteisopentadecanoylglycerol + UDPglucose <-> Diglucosyl-1,2 dianteisopentadecanoylglycerol + H+ + UDP in the cytosol. anteisopentadecanoyl-UDP-glucosyltransferase (diglucosyl), encoded by IEY_RS24755. MetaNetX MNXR80523.
- Acetyl-CoA + H2O + 2,3,4,5-Tetrahydrodipicolinate <-> N Acetyl L 2 amino 6 oxopimelate + CoA in the cytosol. apolipoprotein N acyl transferase (EC 2.3.1.-), encoded by 1053199.3.1554.peg. MetaNetX MNXR7835.
- ATP + CoA + Pimelate -> AMP + Pimeloyl-CoA + Diphosphate in the cytosol. 6-carboxyhexanoate-CoA ligase (EC 6.2.1.14), no gene assigned. MetaNetX MNXR1141.
- CTP + D-Fructose 6-phosphate <-> CDP + D-Fructose 1,6-bisphosphate + H+ in the cytosol. CTP:D-fructose-6-phosphate 1-phosphotransferase, encoded by WP_002130737.1 or IEY_RS00315 or IEY_RS00310.
- D-Galactosyldiacylglycerol + 2 H2O <-> Galactosylglycerol + 2 R total + 2 H+ in the cytosol. 1,2-Diacyl-3-beta-D-galactosyl-sn-glycerol acylhydrolase, encoded by IEY_RS14220.
- 1,2-Diacyl-sn-glycerol (didodecanoyl, n-C12:0) + ATP -> ADP + H+ + 1,2-didodecanoyl-sn-glycerol 3-phosphate in the cytosol. diacylglycerol kinase (n-C12:0) (EC 2.7.1.107), encoded by WP_002125224.1 or IEY_RS06195 or WP_002010051.1 or WP_002129138.1. MetaNetX MNXR94179.
- 1,2-Diacyl-sn-glycerol (ditetradecanoyl, n-C14:0) + ATP -> ADP + H+ + 1,2-ditetradecanoyl-sn-glycerol 3-phosphate in the cytosol. diacylglycerol kinase (n-C14:0) (EC 2.7.1.107), encoded by WP_002125224.1 or IEY_RS06195 or WP_002010051.1 or WP_002129138.1. MetaNetX MNXR94180.
- 1,2-Diacyl-sn-glycerol (ditetradec-7-enoyl, n-C14:1) + ATP -> ADP + H+ + 1,2-ditetradec-7-enoyl-sn-glycerol 3-phosphate in the cytosol. diacylglycerol kinase (n-C14:1) (EC 2.7.1.107), encoded by WP_002125224.1 or IEY_RS06195 or WP_002010051.1 or WP_002129138.1. MetaNetX MNXR94181.
- 1,2-Diacyl-sn-glycerol (dihexadecanoyl, n-C16:0) + ATP -> ADP + H+ + 1,2-dihexadecanoyl-sn-glycerol 3-phosphate in the cytosol. diacylglycerol kinase (n-C16:0) (EC 2.7.1.107), encoded by WP_002010051.1 or WP_002129138.1 or WP_002125224.1 or IEY_RS06195. MetaNetX MNXR82117.
- 1,2-Diacyl-sn-glycerol (dihexadec-9-enoyl, n-C16:1) + ATP -> ADP + H+ + 1,2-dihexadec-9-enoyl-sn-glycerol 3-phosphate in the cytosol. diacylglycerol kinase (n-C16:1) (EC 2.7.1.107), encoded by WP_002125224.1 or IEY_RS06195 or WP_002010051.1 or WP_002129138.1. MetaNetX MNXR94182.
- 1,2-Diacyl-sn-glycerol (dioctadec-11-enoyl, n-C18:1) + ATP -> ADP + H+ + 1,2-dioctadec-11-enoyl-sn-glycerol 3-phosphate in the cytosol. diacylglycerol kinase (n-C18:1) (EC 2.7.1.107), encoded by IEY_RS06195 or WP_002125224.1 or WP_002129138.1 or WP_002010051.1. MetaNetX MNXR94184.
- (2-Aminoethyl)phosphonate + CTP + H+ -> CMP-2-aminoethylphosphonate + Diphosphate in the cytosol. Ethanolamine-Phosphate Cytidylyltransferase (EC 2.7.7.14), encoded by IEY_RS06045.
- sn-Glycero-3-phosphocholine + H2O -> Choline + Glycerol 3-phosphate + H+ in the cytosol. Glycerophosphodiester Phosphodiesterase (Glycerophosphocholine) (EC 3.1.4.2, 3.1.4.46), encoded by (IEY_RS01020 or WP_002127622.1 or WP_002125149.1 or IEY_RS06870 or IEY_RS24295) or IEY_RS14445. Rhea 16064; KEGG R01030; MetaNetX MNXR100410.
- Choline + NADP+ <-> betaine aldehyde + H+ + NADPH in the cytosol. Choline dehydrogenase (NADP), encoded by WP_002125733.1 or WP_002128541.1 or WP_002127633.1 or WP_002127186.1 or WP_002127619.1 or IEY_RS16430 or IEY_RS05875 or WP_002128409.1 or IEY_RS14380.
- cholesterol + Phosphatidylcholine -> lysophosphatidylcholine + cholesterol ester in the cytosol. Phosphatidylcholine:Sterol O-Acyltransferase (EC 2.3.1.43), encoded by IEY_RS07120 or WP_002128990.1. Rhea 21207; KEGG R02114.
- 2-Acyl-Sn-Glycero-3-Phosphocholine <-> lysophosphatidylcholine in the cytosol. Lysolecithin 2,3-acylmutase, encoded by IEY_RS26180 or WP_002029377.1.
- 1-(1-Alkenyl)-Sn-Glycero-3-Phosphoethanolamine + H2O -> 1-(1-Alkenyl)-Sn-Glycerol + O-phosphonatoethanaminium(1-) + H+ in the cytosol. Lysoplasmalogen Ethanolamine Phosphohydrolase (EC 3.1.4.38), encoded by WP_002125262.1. Rhea 36202; KEGG R07380.
- CTP + O-phosphonatoethanaminium(1-) + H+ -> CDP-ethanolamine(1-) + Diphosphate in the cytosol. Phosphoethanolamine Cytidyltransferase (EC 2.7.7.14), encoded by IEY_RS06045. Rhea 24595; KEGG R02038; MetaNetX MNXR102498.
- 1-alkyl 2-acylglycerol + CDP-ethanolamine(1-) + H+ -> 1-alkyl 2-acylglycerol 3-phosphoethanolamine + CMP + H2O in the cytosol. Alkyl Acylglycerol Phosphoethanolamine Transferase, encoded by IEY_RS08150 or WP_002014738.1.
- 1,2-Dianteisopentadecanoyl-sn-glycerol + ATP -> ADP + H+ + 1,2-dianteisopentadecanoyl-sn-glycerol 3-phosphate (12-methyl-tetradecanoyl, anteiso-C15) in the cytosol. anteisopentadecanoyl-Diacylglycerol kinase (EC 2.7.1.107), encoded by WP_002010051.1 or WP_002129138.1 or WP_002125224.1 or IEY_RS06195. MetaNetX MNXR28714.
- 1,2-Diisohexadecanoyl-sn-glycerol + ATP -> ADP + H+ + 1,2-diisohexadecanoyl-sn-glycerol 3-phosphate (14-methyl-pentadecanoyl, iso-C16) in the cytosol. isohexadecanoyl-Diacylglycerol kinase (EC 2.7.1.107), encoded by WP_002010051.1 or WP_002129138.1 or WP_002125224.1 or IEY_RS06195. MetaNetX MNXR28715.
- 1,2-Diisopentadecanoyl-sn-glycerol + ATP -> ADP + H+ + 1,2-diisopentadecanoyl-sn-glycerol 3-phosphate (13-methyl-tetradecanoyl, iso-C15) in the cytosol. isopentadecanoyl-Diacylglycerol kinase (EC 2.7.1.107), encoded by IEY_RS06195 or WP_002125224.1 or WP_002129138.1 or WP_002010051.1. MetaNetX MNXR28713.
- 1,2-Diisotetradecanoyl-sn-glycerol + ATP -> ADP + H+ + 1,2-diisotetradecanoyl-sn-glycerol 3-phosphate (12-methyl-tridecanoyl, iso-C14) in the cytosol. isotetradecanoyl-Diacylglycerol kinase (EC 2.7.1.107), encoded by WP_002129138.1 or WP_002010051.1 or IEY_RS06195 or WP_002125224.1. MetaNetX MNXR28712.
- 1-Acyl-sn-glycero-3-phosphoethanolamine (n-C12:0) + H2O -> laurate + sn-Glycero-3-phosphoethanolamine + H+ in the cytosol. Lysophospholipase L1 (2-acylglycerophosphoethanolamine, n-C12:0) (EC 3.1.1.5), encoded by IEY_RS04035 or IEY_RS18295. MetaNetX MNXR94194.
- sn-Glycero-3-phosphoethanolamine + H2O -> Ethanolamine + Glycerol 3-phosphate + H+ in the cytosol. Glycerophosphodiester phosphodiesterase (Glycerophosphoethanolamine) (EC 3.1.4.46), encoded by (IEY_RS01020 or WP_002127622.1 or WP_002125149.1 or IEY_RS06870 or IEY_RS24295) or IEY_RS14445. MetaNetX MNXR2803.
- 1-Acyl-sn-glycero-3-phosphoethanolamine (n-C14:0) + H2O -> sn-Glycero-3-phosphoethanolamine + H+ + tetradecanoate (n-C14:0) in the cytosol. Lysophospholipase L1 (2-acylglycerophosphoethanolamine, n-C14:0) (EC 3.1.1.5), encoded by IEY_RS18295 or IEY_RS04035. MetaNetX MNXR3277.
- 1-Acyl-sn-glycero-3-phosphoethanolamine (n-C14:1) + H2O -> sn-Glycero-3-phosphoethanolamine + H+ + tetradecenoate (n-C14:1) in the cytosol. Lysophospholipase L1 (2-acylglycerophosphoethanolamine, n-C14:1) (EC 3.1.1.5), encoded by IEY_RS04035 or IEY_RS18295. MetaNetX MNXR94195.
- 1-Acyl-sn-glycero-3-phosphoethanolamine (n-C16:0) + H2O -> sn-Glycero-3-phosphoethanolamine + H+ + Hexadecanoate (n-C16:0) in the cytosol. Lysophospholipase L1 (2-acylglycerophosphoethanolamine, n-C16:0) (EC 3.1.1.5), encoded by IEY_RS04035 or IEY_RS18295. MetaNetX MNXR3279.
- 1-Acyl-sn-glycero-3-phosphoethanolamine (n-C16:1) + H2O -> sn-Glycero-3-phosphoethanolamine + H+ + Hexadecenoate (n-C16:1) in the cytosol. Lysophospholipase L1 (2-acylglycerophosphoethanolamine, n-C16:1) (EC 3.1.1.5), encoded by IEY_RS18295 or IEY_RS04035. MetaNetX MNXR94196.
- 1-Acyl-sn-glycero-3-phosphoethanolamine (n-C18:0) + H2O -> sn-Glycero-3-phosphoethanolamine + H+ + octadecanoate (n-C18:0) in the cytosol. Lysophospholipase L1 (2-acylglycerophosphoethanolamine, n-C18:0) (EC 3.1.1.5), encoded by IEY_RS18295 or IEY_RS04035. MetaNetX MNXR80382.
- 1-Acyl-sn-glycero-3-phosphoethanolamine (n-C18:1) + H2O -> sn-Glycero-3-phosphoethanolamine + H+ + octadecenoate (n-C18:1) in the cytosol. Lysophospholipase L1 (2-acylglycerophosphoethanolamine, n-C18:1) (EC 3.1.1.5), encoded by IEY_RS18295 or IEY_RS04035. MetaNetX MNXR80383.
- 1-Acyl-sn-glycero-3-phosphoglycerol (n-C12:0) + H2O -> laurate + Glycerophosphoglycerol + H+ in the cytosol. Lysophospholipase L1 (2-acylglycerophosphoglycerol, n-C12:0) (EC 3.1.1.5), encoded by IEY_RS18295 or IEY_RS04035. MetaNetX MNXR94197.
- Glycerophosphoglycerol + H2O -> Glycerol 3-phosphate + Glycerol + H+ in the cytosol. Glycerophosphodiester phosphodiesterase (Glycerophosphoglycerol) (EC 3.1.4.46), encoded by (IEY_RS01020 or WP_002127622.1 or IEY_RS06870 or IEY_RS24295 or WP_002125149.1) or IEY_RS14445. MetaNetX MNXR69183.
- 1-Acyl-sn-glycero-3-phosphoglycerol (n-C14:0) + H2O -> Glycerophosphoglycerol + H+ + tetradecanoate (n-C14:0) in the cytosol. Lysophospholipase L1 (2-acylglycerophosphoglycerol, n-C14:0) (EC 3.1.1.5), encoded by IEY_RS04035 or IEY_RS18295. MetaNetX MNXR94198.
- 1-Acyl-sn-glycero-3-phosphoglycerol (n-C14:1) + H2O -> Glycerophosphoglycerol + H+ + tetradecenoate (n-C14:1) in the cytosol. Lysophospholipase L1 (2-acylglycerophosphoglycerol, n-C14:1) (EC 3.1.1.5), encoded by IEY_RS04035 or IEY_RS18295. MetaNetX MNXR94199.
- 1-Acyl-sn-glycero-3-phosphoglycerol (n-C16:0) + H2O -> Glycerophosphoglycerol + H+ + Hexadecanoate (n-C16:0) in the cytosol. Lysophospholipase L1 (2-acylglycerophosphoglycerol, n-C16:0) (EC 3.1.1.5), encoded by IEY_RS18295 or IEY_RS04035. MetaNetX MNXR94200.
- 1-Acyl-sn-glycero-3-phosphoglycerol (n-C16:1) + H2O -> Glycerophosphoglycerol + H+ + Hexadecenoate (n-C16:1) in the cytosol. Lysophospholipase L1 (2-acylglycerophosphoglycerol, n-C16:1) (EC 3.1.1.5), encoded by IEY_RS18295 or IEY_RS04035. MetaNetX MNXR94201.
- 1-Acyl-sn-glycero-3-phosphoglycerol (n-C18:0) + H2O -> Glycerophosphoglycerol + H+ + octadecanoate (n-C18:0) in the cytosol. Lysophospholipase L1 (2-acylglycerophosphoglycerol, n-C18:0) (EC 3.1.1.5), encoded by IEY_RS04035 or IEY_RS18295. MetaNetX MNXR94202.
- 1-Acyl-sn-glycero-3-phosphoglycerol (n-C18:1) + H2O -> Glycerophosphoglycerol + H+ + octadecenoate (n-C18:1) in the cytosol. Lysophospholipase L1 (2-acylglycerophosphoglycerol, n-C18:1) (EC 3.1.1.5), encoded by IEY_RS04035 or IEY_RS18295. MetaNetX MNXR69346.
- 2-dodecanoyl-sn-glycerol 3-phosphate + H2O -> laurate + Glycerol 3-phosphate + 2 H+ in the cytosol. Lysophospholipase L2 (2-acylglycerophosphotidate, n-C12:0) (EC 3.1.1.5), encoded by IEY_RS18295 or IEY_RS04035. MetaNetX MNXR69347.
- 2-tetradecanoyl-sn-glycerol 3-phosphate + H2O -> Glycerol 3-phosphate + 2 H+ + tetradecanoate (n-C14:0) in the cytosol. Lysophospholipase L2 (2-acylglycerophosphotidate, n-C14:0) (EC 3.1.1.5), encoded by IEY_RS18295 or IEY_RS04035. MetaNetX MNXR69348.
- 2-tetradec-7-enoyl-sn-glycerol 3-phosphate + H2O -> Glycerol 3-phosphate + 2 H+ + tetradecenoate (n-C14:1) in the cytosol. Lysophospholipase L2 (2-acylglycerophosphotidate, n-C14:1) (EC 3.1.1.5), encoded by IEY_RS04035 or IEY_RS18295. MetaNetX MNXR69349.
- 2-hexadecanoyl-sn-glycerol 3-phosphate + H2O -> Glycerol 3-phosphate + 2 H+ + Hexadecanoate (n-C16:0) in the cytosol. Lysophospholipase L2 (2-acylglycerophosphotidate, n-C16:0) (EC 3.1.1.5), encoded by IEY_RS04035 or IEY_RS18295. MetaNetX MNXR83224.
- 2-hexadec-9-enoyl-sn-glycerol 3-phosphate + H2O -> Glycerol 3-phosphate + 2 H+ + Hexadecenoate (n-C16:1) in the cytosol. Lysophospholipase L2 (2-acylglycerophosphotidate, n-C16:1) (EC 3.1.1.5), encoded by IEY_RS04035 or IEY_RS18295. MetaNetX MNXR80385.
- 2-octadecanoyl-sn-glycerol 3-phosphate + H2O -> Glycerol 3-phosphate + 2 H+ + octadecanoate (n-C18:0) in the cytosol. Lysophospholipase L2 (2-acylglycerophosphotidate, n-C18:0) (EC 3.1.1.5), encoded by IEY_RS18295 or IEY_RS04035. MetaNetX MNXR83225.
- 2-octadec-11-enoyl-sn-glycerol 3-phosphate + H2O -> Glycerol 3-phosphate + 2 H+ + octadecenoate (n-C18:1) in the cytosol. Lysophospholipase L2 (2-acylglycerophosphotidate, n-C18:1) (EC 3.1.1.5), encoded by IEY_RS04035 or IEY_RS18295. MetaNetX MNXR69352.
- 2-Acyl-sn-glycero-3-phosphoethanolamine (n-C12:0) + H2O -> laurate + sn-Glycero-3-phosphoethanolamine + H+ in the cytosol. Lysophospholipase L2 (2-acylglycerophosphoethanolamine, n-C12:0) (EC 3.1.1.5), encoded by IEY_RS04035 or IEY_RS18295. MetaNetX MNXR94217.
- 2-Acyl-sn-glycero-3-phosphoethanolamine (n-C14:0) + H2O -> sn-Glycero-3-phosphoethanolamine + H+ + tetradecanoate (n-C14:0) in the cytosol. Lysophospholipase L2 (2-acylglycerophosphoethanolamine, n-C14:0) (EC 3.1.1.5), encoded by IEY_RS18295 or IEY_RS04035. MetaNetX MNXR3312.
- 2-Acyl-sn-glycero-3-phosphoethanolamine (n-C14:1) + H2O -> sn-Glycero-3-phosphoethanolamine + H+ + tetradecenoate (n-C14:1) in the cytosol. Lysophospholipase L2 (2-acylglycerophosphoethanolamine, n-C14:1) (EC 3.1.1.5), encoded by IEY_RS04035 or IEY_RS18295. MetaNetX MNXR94218.
- 2-Acyl-sn-glycero-3-phosphoethanolamine (n-C16:0) + H2O -> sn-Glycero-3-phosphoethanolamine + H+ + Hexadecanoate (n-C16:0) in the cytosol. Lysophospholipase L2 (2-acylglycerophosphoethanolamine, n-C16:0) (EC 3.1.1.5), encoded by IEY_RS04035 or IEY_RS18295. MetaNetX MNXR69370.
- 2-Acyl-sn-glycero-3-phosphoethanolamine (n-C16:1) + H2O -> sn-Glycero-3-phosphoethanolamine + H+ + Hexadecenoate (n-C16:1) in the cytosol. Lysophospholipase L2 (2-acylglycerophosphoethanolamine, n-C16:1) (EC 3.1.1.5), encoded by IEY_RS04035 or IEY_RS18295. MetaNetX MNXR94219.
- 2-Acyl-sn-glycero-3-phosphoethanolamine (n-C18:0) + H2O -> sn-Glycero-3-phosphoethanolamine + H+ + octadecanoate (n-C18:0) in the cytosol. Lysophospholipase L2 (2-acylglycerophosphoethanolamine, n-C18:0) (EC 3.1.1.5), encoded by IEY_RS18295 or IEY_RS04035. MetaNetX MNXR69371.
- 2-Acyl-sn-glycero-3-phosphoethanolamine (n-C18:1) + H2O -> sn-Glycero-3-phosphoethanolamine + H+ + octadecenoate (n-C18:1) in the cytosol. Lysophospholipase L2 (2-acylglycerophosphoethanolamine, n-C18:1) (EC 3.1.1.5), encoded by IEY_RS04035 or IEY_RS18295. MetaNetX MNXR94220.
- 2-Acyl-sn-glycero-3-phosphoglycerol (n-C12:0) + H2O -> laurate + Glycerophosphoglycerol + H+ in the cytosol. Lysophospholipase L2 (2-acylglycerophosphoglycerol, n-C12:0) (EC 3.1.1.5), encoded by IEY_RS04035 or IEY_RS18295. MetaNetX MNXR94221.
- 2-Acyl-sn-glycero-3-phosphoglycerol (n-C14:0) + H2O -> Glycerophosphoglycerol + H+ + tetradecanoate (n-C14:0) in the cytosol. Lysophospholipase L2 (2-acylglycerophosphoglycerol, n-C14:0) (EC 3.1.1.5), encoded by IEY_RS18295 or IEY_RS04035. MetaNetX MNXR94222.
- 2-Acyl-sn-glycero-3-phosphoglycerol (n-C14:1) + H2O -> Glycerophosphoglycerol + H+ + tetradecenoate (n-C14:1) in the cytosol. Lysophospholipase L2 (2-acylglycerophosphoglycerol, n-C14:1) (EC 3.1.1.5), encoded by IEY_RS18295 or IEY_RS04035. MetaNetX MNXR94223.
- 2-Acyl-sn-glycero-3-phosphoglycerol (n-C16:0) + H2O -> Glycerophosphoglycerol + H+ + Hexadecanoate (n-C16:0) in the cytosol. Lysophospholipase L2 (2-acylglycerophosphoglycerol, n-C16:0) (EC 3.1.1.5), encoded by IEY_RS18295 or IEY_RS04035. MetaNetX MNXR94224.
- 2-Acyl-sn-glycero-3-phosphoglycerol (n-C16:1) + H2O -> Glycerophosphoglycerol + H+ + Hexadecenoate (n-C16:1) in the cytosol. Lysophospholipase L2 (2-acylglycerophosphoglycerol, n-C16:1) (EC 3.1.1.5), encoded by IEY_RS04035 or IEY_RS18295. MetaNetX MNXR94225.
- 2-Acyl-sn-glycero-3-phosphoglycerol (n-C18:0) + H2O -> Glycerophosphoglycerol + H+ + octadecanoate (n-C18:0) in the cytosol. Lysophospholipase L2 (2-acylglycerophosphoglycerol, n-C18:0) (EC 3.1.1.5), encoded by IEY_RS04035 or IEY_RS18295. MetaNetX MNXR94226.
- 2-Acyl-sn-glycero-3-phosphoglycerol (n-C18:1) + H2O -> Glycerophosphoglycerol + H+ + octadecenoate (n-C18:1) in the cytosol. Lysophospholipase L2 (2-acylglycerophosphoglycerol, n-C18:1) (EC 3.1.1.5), encoded by IEY_RS18295 or IEY_RS04035. MetaNetX MNXR94227.
- N-methylethanolaminium phosphate(1-) + CTP + H+ <-> CDP-N-methylethanolamine + Diphosphate in the cytosol. CTP:N-methylethanolamine-phosphate cytidylyltransferase, encoded by WP_002009811.1 or IEY_RS26565.